seed:Isoprenoid Biosynthesis/IsopentenylPP to DimethylallylPP in Pseudomonas putida KT2440
Subsystem of Pseudomonas putida KT2440 merged with RP_model_1_4 (brsynth/rptools), a genome-scale metabolic model of Pseudomonas putida KT2440. It holds 11 reactions and 11 genes.

reaction | equation | compartment | EC | gene rule | PMID
R1D0E6BA2 | H(+) + pyruvate + D-glyceraldehyde 3-phosphate → CO2 + 1-deoxy-D-xylulose 5-phosphate | cytoplasm | 2.2.1.7 | DXS_PSEPK | -
R44EABFA5 | H(+) + NADPH + 1-deoxy-D-xylulose 5-phosphate → 2-C-methyl-D-erythritol 4-phosphate + NADP(+) | cytoplasm | 1.1.1.267 | DXR_PSEPK | -
RA5E05149 | H(+) + 2-C-methyl-D-erythritol 4-phosphate + CTP → diphosphate + 4-CDP-2-C-methyl-D-erythritol | cytoplasm | 2.7.7.60 | ISPD_PSEPK | -
R6DC5ED65 | 4-CDP-2-C-methyl-D-erythritol + ATP → H(+) + 4-CDP-2-C-methyl-D-erythritol 2-phosphate + ADP | cytoplasm | 2.7.1.148 | ISPE_PSEPK | -
R870CDBC7 | 4-CDP-2-C-methyl-D-erythritol 2-phosphate → 2-C-methyl-D-erythritol 2,4-cyclic diphosphate + CMP | cytoplasm | 4.6.1.12 | ISPF_PSEPK | -
R43732CB3_1 | CoA + acetoacetyl-CoA → 2 acetyl-CoA | cytoplasm | 2.3.1.9 | FADA_PSEPK or Q88KS4_PSEPK | -
R43732CB3_2 | CoA + acetoacetyl-CoA ⇌ 2 acetyl-CoA | cytoplasm | 2.3.1.9 | Q88L84_PSEPK | -
R4D22A370 | dimethylallyl diphosphate ⇌ isopentenyl diphosphate | cytoplasm | 5.3.3.2 | Q88QC9_PSEPK | -
R4E5FD3D5 | (2E)-geranyl diphosphate + isopentenyl diphosphate → diphosphate + (2E,6E)-farnesyl diphosphate | cytoplasm | 2.5.1.10 | Q88QG6_PSEPK | -
RBCEFD4FC | dimethylallyl diphosphate + isopentenyl diphosphate → (2E)-geranyl diphosphate + diphosphate | cytoplasm | 2.5.1.1 | Q88QG6_PSEPK | -
R5BA06EDB | H(+) + NADH + (2E)-4-hydroxy-3-methylbut-2-enyl diphosphate → H2O + NAD(+) + isopentenyl diphosphate | cytoplasm | 1.17.1.2 | ISPH_PSEPK | -

Genes: DXS_PSEPK, FADA_PSEPK, Q88KS4_PSEPK, Q88L84_PSEPK, DXR_PSEPK, Q88QC9_PSEPK, Q88QG6_PSEPK, ISPH_PSEPK, ISPE_PSEPK, ISPF_PSEPK, ISPD_PSEPK